# Biosynthesis of secondary metabolites - Corynebacterium provencense (part 1 of 3)
KEGG pathway cpre01110
Organism: Corynebacterium provencense (Prokaryotes > Bacteria > Actinomycetota > Corynebacterium)
The steps and any description are KEGG's general ones. This genome's genes are matched to them by orthology.
Class: Pathway map

Valine/isoleucine biosynthesis, pyruvate => valine / 2-oxobutanoate => isoleucine (module M00019, complete in this genome)
Step 1: Pyruvate <=> (S)-2-Acetolactate. (S)-2-Acetolactate + CO2 <=> 2 Pyruvate (R00226, EC 2.2.1.6). Catalysed by acetolactate synthase I/II/III large subunit: ilvB1 (Csp1_10760), aruI (Csp1_22010); acetolactate synthase I/III small subunit: ilvH (Csp1_10770).
Step 2: (S)-2-Acetolactate <=> 3-Hydroxy-3-methyl-2-oxobutanoic acid (R05071, EC 1.1.1.86). Catalysed by ketol-acid reductoisomerase: ilvC (Csp1_10780).
Step 3: 3-Hydroxy-3-methyl-2-oxobutanoic acid <=> (R)-2,3-Dihydroxy-3-methylbutanoate. (R)-2,3-Dihydroxy-3-methylbutanoate + NADP+ <=> 3-Hydroxy-3-methyl-2-oxobutanoic acid + NADPH + H+ (R04440, EC 1.1.1.86). Catalysed by ketol-acid reductoisomerase: ilvC.
Alternative to steps 2-3: (S)-2-Acetolactate => (R)-2,3-Dihydroxy-3-methylbutanoate. (R)-2,3-Dihydroxy-3-methylbutanoate + NADP+ <=> (S)-2-Acetolactate + NADPH + H+ (R04439, EC 1.1.1.86). Catalysed by ketol-acid reductoisomerase: ilvC.
Step 4: (R)-2,3-Dihydroxy-3-methylbutanoate <=> 3-Methyl-2-oxobutanoic acid. (R)-2,3-Dihydroxy-3-methylbutanoate <=> 3-Methyl-2-oxobutanoic acid + H2O (R04441, EC 4.2.1.9). Catalysed by dihydroxy-acid dehydratase: ilvD (Csp1_10730).
Step 5: 3-Methyl-2-oxobutanoic acid <=> L-Valine. L-Valine + 2-Oxoglutarate <=> 3-Methyl-2-oxobutanoic acid + L-Glutamate (R01214, EC 2.6.1.42). Catalysed by branched-chain amino acid aminotransferase: ilvE (Csp1_16880).
Step 6: New starting compound: 2-Oxobutanoate <=> (S)-2-Aceto-2-hydroxybutanoate. Pyruvate + 2-Oxobutanoate <=> (S)-2-Aceto-2-hydroxybutanoate + CO2 (R08648, EC 2.2.1.6). Catalysed by acetolactate synthase I/II/III large subunit: ilvB1, aruI; acetolactate synthase I/III small subunit: ilvH.
Step 7: (S)-2-Aceto-2-hydroxybutanoate <=> (R)-3-Hydroxy-3-methyl-2-oxopentanoate (R05069, EC 1.1.1.86). Catalysed by ketol-acid reductoisomerase: ilvC.
Step 8: (R)-3-Hydroxy-3-methyl-2-oxopentanoate <=> (R)-2,3-Dihydroxy-3-methylpentanoate. (R)-2,3-Dihydroxy-3-methylpentanoate + NADP+ <=> (R)-3-Hydroxy-3-methyl-2-oxopentanoate + NADPH + H+ (R05068, EC 1.1.1.86). Catalysed by ketol-acid reductoisomerase: ilvC.
Step 9: (R)-2,3-Dihydroxy-3-methylpentanoate <=> (S)-3-Methyl-2-oxopentanoic acid. (R)-2,3-Dihydroxy-3-methylpentanoate <=> (S)-3-Methyl-2-oxopentanoic acid + H2O (R05070, EC 4.2.1.9). Catalysed by dihydroxy-acid dehydratase: ilvD.
Step 10: (S)-3-Methyl-2-oxopentanoic acid <=> L-Isoleucine. L-Isoleucine + 2-Oxoglutarate <=> (S)-3-Methyl-2-oxopentanoic acid + L-Glutamate (R02199, EC 2.6.1.42). Catalysed by branched-chain amino acid aminotransferase: ilvE.

Histidine biosynthesis, PRPP => histidine (module M00026, complete in this genome)
Step 1: 5-Phospho-alpha-D-ribose 1-diphosphate <=> 1-(5-Phospho-D-ribosyl)-ATP. 1-(5-Phospho-D-ribosyl)-ATP + Diphosphate <=> ATP + 5-Phospho-alpha-D-ribose 1-diphosphate (R01071, EC 2.4.2.17). Catalysed by ATP phosphoribosyltransferase: hisG (Csp1_14210).
Step 2: 1-(5-Phospho-D-ribosyl)-ATP <=> Phosphoribosyl-AMP. 1-(5-Phospho-D-ribosyl)-ATP + H2O <=> Phosphoribosyl-AMP + Diphosphate (R04035, EC 3.6.1.31). Catalysed by phosphoribosyl-ATP pyrophosphohydrolase: hisE (Csp1_14200).
Step 3: Phosphoribosyl-AMP <=> 5-(5-Phospho-D-ribosylaminoformimino)-1-(5-phosphoribosyl)-imidazole-4-carboxamide. Phosphoribosyl-AMP + H2O <=> 5-(5-Phospho-D-ribosylaminoformimino)-1-(5-phosphoribosyl)-imidazole-4-carboxamide (R04037, EC 3.5.4.19). Catalysed by phosphoribosyl-AMP cyclohydrolase: hisI (Csp1_16030).
Step 4: 5-(5-Phospho-D-ribosylaminoformimino)-1-(5-phosphoribosyl)-imidazole-4-carboxamide <=> N-(5'-Phospho-D-1'-ribulosylformimino)-5-amino-1-(5''-phospho-D-ribosyl)-4-imidazolecarboxamide (R04640, EC 5.3.1.16). Catalysed by phosphoribosyl isomerase A: priA_2 (Csp1_16060).
Step 5: N-(5'-Phospho-D-1'-ribulosylformimino)-5-amino-1-(5''-phospho-D-ribosyl)-4-imidazolecarboxamide <=> D-erythro-1-(Imidazol-4-yl)glycerol 3-phosphate. N-(5'-Phospho-D-1'-ribulosylformimino)-5-amino-1-(5''-phospho-D-ribosyl)-4-imidazolecarboxamide + L-Glutamine <=> D-erythro-1-(Imidazol-4-yl)glycerol 3-phosphate + 1-(5'-Phosphoribosyl)-5-amino-4-imidazolecarboxamide + L-Glutamate (R04558, EC 4.3.2.10). Catalysed by imidazole glycerol-phosphate synthase subunit HisF: hisF (Csp1_16040); imidazole glycerol-phosphate synthase subunit HisH: hisH (Csp1_16070).
Step 6: D-erythro-1-(Imidazol-4-yl)glycerol 3-phosphate <=> 3-(Imidazol-4-yl)-2-oxopropyl phosphate. D-erythro-1-(Imidazol-4-yl)glycerol 3-phosphate <=> 3-(Imidazol-4-yl)-2-oxopropyl phosphate + H2O (R03457, EC 4.2.1.19). Catalysed by imidazoleglycerol-phosphate dehydratase: hisB (Csp1_16090).
Step 7: 3-(Imidazol-4-yl)-2-oxopropyl phosphate <=> L-Histidinol phosphate. L-Histidinol phosphate + 2-Oxoglutarate <=> 3-(Imidazol-4-yl)-2-oxopropyl phosphate + L-Glutamate (R03243, EC 2.6.1.9). Catalysed by histidinol-phosphate aminotransferase: pat (Csp1_03620), hisC (Csp1_16100).
Step 8: L-Histidinol phosphate <=> L-Histidinol. L-Histidinol phosphate + H2O <=> L-Histidinol + Orthophosphate (R03013, EC 3.1.3.15). Catalysed by histidinol-phosphatase: hisN (Csp1_20510).
Step 9: L-Histidinol <=> L-Histidinal. L-Histidinol + NAD+ <=> L-Histidinal + NADH + H+ (R03012, EC 1.1.1.23). Catalysed by histidinol dehydrogenase: hisD (Csp1_16110).
Step 10: L-Histidinal <=> L-Histidine. L-Histidinal + H2O + NAD+ <=> L-Histidine + NADH + H+ (R01163, EC 1.1.1.23). Catalysed by histidinol dehydrogenase: hisD.

Siroheme biosynthesis, glutamyl-tRNA => siroheme (module M00846, complete in this genome)
Step 1: L-Glutamyl-tRNA(Glu) <=> (S)-4-Amino-5-oxopentanoate. L-Glutamyl-tRNA(Glu) + NADPH + H+ <=> (S)-4-Amino-5-oxopentanoate + tRNA(Glu) + NADP+ (R04109, EC 1.2.1.70). Catalysed by glutamyl-tRNA reductase: hemA (Csp1_05230).
Step 2: (S)-4-Amino-5-oxopentanoate <=> 5-Aminolevulinate. 5-Aminolevulinate <=> (S)-4-Amino-5-oxopentanoate (R02272, EC 5.4.3.8). Catalysed by glutamate-1-semialdehyde 2,1-aminomutase: hemL_1 (Csp1_05300), hemL_2 (Csp1_11120).
Step 3: 5-Aminolevulinate <=> Porphobilinogen. 2 5-Aminolevulinate <=> Porphobilinogen + 2 H2O (R00036, EC 4.2.1.24). Catalysed by porphobilinogen synthase: hemB (Csp1_05260).
Step 4: Porphobilinogen <=> Hydroxymethylbilane. 4 Porphobilinogen + H2O <=> Hydroxymethylbilane + 4 Ammonia (R00084, EC 2.5.1.61). Catalysed by hydroxymethylbilane synthase: hemC (Csp1_05240).
Step 5: Hydroxymethylbilane <=> Uroporphyrinogen III. Hydroxymethylbilane <=> Uroporphyrinogen III + H2O (R03165, EC 4.2.1.75). Catalysed by uroporphyrinogen-III synthase: Csp1_06130; uroporphyrinogen III methyltransferase / synthase: nasF (Csp1_05250).
Step 6: Uroporphyrinogen III <=> Precorrin 2. 2 S-Adenosyl-L-methionine + Uroporphyrinogen III <=> 2 S-Adenosyl-L-homocysteine + Precorrin 2 (R03194, EC 2.1.1.107). Catalysed by uroporphyrin-III C-methyltransferase / precorrin-2 dehydrogenase / sirohydrochlorin ferrochelatase: cysG (Csp1_06140); uroporphyrin-III C-methyltransferase: sumT (Csp1_11980); uroporphyrinogen III methyltransferase / synthase: nasF.
Step 7: Precorrin 2 <=> Sirohydrochlorin. Precorrin 2 + NAD+ <=> Sirohydrochlorin + NADH + H+ (R03947, EC 1.3.1.76). Catalysed by uroporphyrin-III C-methyltransferase / precorrin-2 dehydrogenase / sirohydrochlorin ferrochelatase: cysG.
Step 8: Sirohydrochlorin <=> Siroheme. Siroheme + 2 H+ <=> Fe2+ + Sirohydrochlorin (R02864, EC 4.99.1.4). Catalysed by uroporphyrin-III C-methyltransferase / precorrin-2 dehydrogenase / sirohydrochlorin ferrochelatase: cysG.

C5 isoprenoid biosynthesis, mevalonate pathway (module M00095, complete in this genome)
Step 1: Acetyl-CoA <=> Acetoacetyl-CoA. 2 Acetyl-CoA <=> CoA + Acetoacetyl-CoA (R00238, EC 2.3.1.9). Catalysed by acetyl-CoA C-acetyltransferase: Csp1_08480, fadI (Csp1_15460), fadA (Csp1_24540).
Step 2: Acetoacetyl-CoA + Acetyl-CoA <=> (S)-3-Hydroxy-3-methylglutaryl-CoA. (S)-3-Hydroxy-3-methylglutaryl-CoA + CoA <=> Acetyl-CoA + H2O + Acetoacetyl-CoA (R01978, EC 2.3.3.10). Catalysed by hydroxymethylglutaryl-CoA synthase: mvaS (Csp1_09280).
Step 3: (S)-3-Hydroxy-3-methylglutaryl-CoA <=> (R)-Mevalonate. (R)-Mevalonate + CoA + 2 NADP+ <=> (S)-3-Hydroxy-3-methylglutaryl-CoA + 2 NADPH + 2 H+ (R02082, EC 1.1.1.34). Catalysed by hydroxymethylglutaryl-CoA reductase (NADPH): Csp1_09290.
Step 4: (R)-Mevalonate <=> (R)-5-Phosphomevalonate. ATP + (R)-Mevalonate <=> ADP + (R)-5-Phosphomevalonate (R02245, EC 2.7.1.36). Catalysed by mevalonate kinase: galK (Csp1_19050).
Step 5: (R)-5-Phosphomevalonate <=> (R)-5-Diphosphomevalonate. ATP + (R)-5-Phosphomevalonate <=> ADP + (R)-5-Diphosphomevalonate (R03245, EC 2.7.4.2). Catalysed by phosphomevalonate kinase: Csp1_19030.
Step 6: (R)-5-Diphosphomevalonate <=> Isopentenyl diphosphate. ATP + (R)-5-Diphosphomevalonate <=> ADP + Orthophosphate + Isopentenyl diphosphate + CO2 (R01121, EC 4.1.1.33). Catalysed by diphosphomevalonate decarboxylase: thrB_2 (Csp1_19040).
Step 7: Isopentenyl diphosphate <=> Dimethylallyl diphosphate (R01123, EC 5.3.3.2). Catalysed by isopentenyl-diphosphate Delta-isomerase: fni (Csp1_19020).

Glyoxylate cycle (module M00012, complete in this genome)
Step 1: Acetyl-CoA + Oxaloacetate <=> Citrate. Citrate + CoA <=> Acetyl-CoA + H2O + Oxaloacetate (R00351, EC 2.3.3.1, 2.3.3.5). Catalysed by citrate synthase: gltA2 (Csp1_20900); 2-methylcitrate synthase: prpC2 (Csp1_21790).
Step 2: Citrate <=> cis-Aconitate. Citrate <=> cis-Aconitate + H2O (R01325, EC 4.2.1.3). Catalysed by aconitate hydratase: acn (Csp1_14060).
Step 3: cis-Aconitate <=> Isocitrate. Isocitrate <=> cis-Aconitate + H2O (R01900, EC 4.2.1.3). Catalysed by aconitate hydratase: acn.
Step 4: Isocitrate <=> Glyoxylate. Isocitrate <=> Succinate + Glyoxylate (R00479, EC 4.1.3.1). Catalysed by isocitrate/methylisocitrate lyase: aceA (Csp1_04970).
Step 5: Acetyl-CoA + Glyoxylate <=> (S)-Malate. (S)-Malate + CoA <=> Acetyl-CoA + H2O + Glyoxylate (R00472, EC 2.3.3.9). Catalysed by malate synthase: glcB (Csp1_04980).
Step 6: (S)-Malate <=> Oxaloacetate. (S)-Malate + NAD+ <=> Oxaloacetate + NADH + H+ (R00342, EC 1.1.1.37). Catalysed by malate dehydrogenase: mdh (Csp1_19090).

Threonine biosynthesis, aspartate => homoserine => threonine (module M00018, complete in this genome)
Step 1: L-Aspartate <=> 4-Phospho-L-aspartate. ATP + L-Aspartate <=> ADP + 4-Phospho-L-aspartate (R00480, EC 2.7.2.4). Catalysed by aspartate kinase: lysC (Csp1_04380).
Step 2: 4-Phospho-L-aspartate <=> L-Aspartate 4-semialdehyde. L-Aspartate 4-semialdehyde + Orthophosphate + NADP+ <=> 4-Phospho-L-aspartate + NADPH + H+ (R02291, EC 1.2.1.11). Catalysed by aspartate-semialdehyde dehydrogenase: asd (Csp1_04390).
Step 3: L-Aspartate 4-semialdehyde <=> L-Homoserine. L-Homoserine + NAD+ <=> L-Aspartate 4-semialdehyde + NADH + H+ (R01773, EC 1.1.1.3). Catalysed by homoserine dehydrogenase: hom (Csp1_10230). Alternatively: L-Homoserine + NADP+ <=> L-Aspartate 4-semialdehyde + NADPH + H+ (R01775, EC 1.1.1.3). Catalysed by homoserine dehydrogenase: hom.
Step 4: L-Homoserine <=> O-Phospho-L-homoserine. ATP + L-Homoserine <=> ADP + O-Phospho-L-homoserine (R01771, EC 2.7.1.39). Catalysed by homoserine kinase: thrB_1 (Csp1_10240).
Step 5: O-Phospho-L-homoserine <=> L-Threonine. O-Phospho-L-homoserine + H2O <=> L-Threonine + Orthophosphate (R01466, EC 4.2.3.1). Catalysed by threonine synthase: thrC (Csp1_13270).

Pantothenate biosynthesis, valine/L-aspartate => pantothenate (module M00119, complete in this genome)
Step 1: L-Valine <=> 3-Methyl-2-oxobutanoic acid. Reaction R01214 (ilvE), as in step 5 of module M00019.
Step 2: 3-Methyl-2-oxobutanoic acid <=> 2-Dehydropantoate. 5,10-Methylenetetrahydrofolate + 3-Methyl-2-oxobutanoic acid + H2O <=> Tetrahydrofolate + 2-Dehydropantoate (R01226, EC 2.1.2.11). Catalysed by 3-methyl-2-oxobutanoate hydroxymethyltransferase: panB (Csp1_17170).
Step 3: 2-Dehydropantoate <=> (R)-Pantoate. (R)-Pantoate + NADP+ <=> 2-Dehydropantoate + NADPH + H+ (R02472, EC 1.1.1.169). Catalysed by 2-dehydropantoate 2-reductase: panE (Csp1_14670).
Step 4: New starting compound: L-Aspartate <=> beta-Alanine. L-Aspartate <=> beta-Alanine + CO2 (R00489, EC 4.1.1.11, 4.1.1.15). Catalysed by aspartate 1-decarboxylase: panD (Csp1_22530); glutamate decarboxylase: gadB (Csp1_26910).
Step 5: (R)-Pantoate + beta-Alanine <=> Pantothenate. ATP + (R)-Pantoate + beta-Alanine <=> AMP + Diphosphate + Pantothenate (R02473, EC 6.3.2.1). Catalysed by pantoate--beta-alanine ligase: panC (Csp1_22540).

Leucine biosynthesis, 2-oxoisovalerate => 2-oxoisocaproate (module M00432, complete in this genome)
Step 1: 3-Methyl-2-oxobutanoic acid + Acetyl-CoA <=> alpha-Isopropylmalate. alpha-Isopropylmalate + CoA <=> Acetyl-CoA + 3-Methyl-2-oxobutanoic acid + H2O (R01213, EC 2.3.3.13). Catalysed by 2-isopropylmalate synthase: leuA (Csp1_04320).
Step 2: alpha-Isopropylmalate <=> (2R,3S)-3-Isopropylmalate. alpha-Isopropylmalate <=> 2-Isopropylmaleate + H2O (R03968, EC 4.2.1.33). Catalysed by 3-isopropylmalate/(R)-2-methylmalate dehydratase large subunit: leuC (Csp1_11140); 3-isopropylmalate/(R)-2-methylmalate dehydratase small subunit: leuD (Csp1_11150). Then: (2R,3S)-3-Isopropylmalate <=> 2-Isopropylmaleate + H2O (R04001, EC 4.2.1.33). Catalysed by 3-isopropylmalate/(R)-2-methylmalate dehydratase large subunit: leuC; 3-isopropylmalate/(R)-2-methylmalate dehydratase small subunit: leuD.
Step 3: (2R,3S)-3-Isopropylmalate => 4-Methyl-2-oxopentanoate. (2R,3S)-3-Isopropylmalate + NAD+ <=> (2S)-2-Isopropyl-3-oxosuccinate + NADH + H+ (R04426, EC 1.1.1.85). Catalysed by 3-isopropylmalate dehydrogenase: leuB (Csp1_10910). Then: 4-Methyl-2-oxopentanoate + CO2 <=> (2S)-2-Isopropyl-3-oxosuccinate (R01652). Non-enzymatic.

dTDP-L-Rha biosynthesis, Glc-1P => dTDP-L-Rha (module M00793, complete in this genome)
Step 1: D-Glucose 1-phosphate <=> dTDP-glucose. dTTP + D-Glucose 1-phosphate <=> Diphosphate + dTDP-glucose (R02328, EC 2.7.7.24). Catalysed by glucose-1-phosphate thymidylyltransferase: rmlA (Csp1_05390).
Step 2: dTDP-glucose <=> dTDP-4-oxo-6-deoxy-D-glucose. dTDP-glucose <=> dTDP-4-oxo-6-deoxy-D-glucose + H2O (R06513, EC 4.2.1.46). Catalysed by dTDP-glucose 4,6-dehydratase: rmlB (Csp1_05370).
Step 3: dTDP-4-oxo-6-deoxy-D-glucose <=> dTDP-4-dehydro-beta-L-rhamnose (R06514, EC 5.1.3.13). Catalysed by dTDP-4-dehydrorhamnose 3,5-epimerase: rmlC (Csp1_05380).
Step 4: dTDP-4-dehydro-beta-L-rhamnose <=> dTDP-L-rhamnose. dTDP-L-rhamnose + NADP+ <=> dTDP-4-dehydro-beta-L-rhamnose + NADPH + H+ (R02777, EC 1.1.1.133). Catalysed by dTDP-4-dehydrorhamnose reductase: rmlD (Csp1_07750).

C10-C20 isoprenoid biosynthesis, bacteria (module M00364, complete in this genome)
Step 1: Dimethylallyl diphosphate + Isopentenyl diphosphate <=> Geranyl diphosphate. Dimethylallyl diphosphate + Isopentenyl diphosphate <=> Diphosphate + Geranyl diphosphate (R01658, EC 2.5.1.1). Catalysed by geranylgeranyl diphosphate synthase, type I: Csp1_16620.
Step 2: Geranyl diphosphate + Isopentenyl diphosphate <=> trans,trans-Farnesyl diphosphate. Geranyl diphosphate + Isopentenyl diphosphate <=> Diphosphate + trans,trans-Farnesyl diphosphate (R02003, EC 2.5.1.10). Catalysed by geranylgeranyl diphosphate synthase, type I: Csp1_16620.
Step 3: trans,trans-Farnesyl diphosphate + Isopentenyl diphosphate <=> Geranylgeranyl diphosphate. trans,trans-Farnesyl diphosphate + Isopentenyl diphosphate <=> Diphosphate + Geranylgeranyl diphosphate (R02061, EC 2.5.1.29). Catalysed by geranylgeranyl diphosphate synthase, type I: Csp1_16620.

Cysteine biosynthesis, serine => cysteine (module M00021, complete in this genome)
Step 1: L-Serine <=> O-Acetyl-L-serine. L-Serine + Acetyl-CoA <=> O-Acetyl-L-serine + CoA (R00586, EC 2.3.1.30). Catalysed by serine O-acetyltransferase: cysE (Csp1_21360).
Step 2: O-Acetyl-L-serine + Hydrogen sulfide <=> L-Cysteine. O-Acetyl-L-serine + Hydrogen sulfide <=> L-Cysteine + Acetate (R00897, EC 2.5.1.47). Catalysed by cysteine synthase: cysK (Csp1_21350).

Heme biosynthesis, plants and bacteria, glutamate => heme (module M00121, partly present)
Step 1: L-Glutamate <=> L-Glutamyl-tRNA(Glu). tRNA(Glu) + L-Glutamate + ATP <=> L-Glutamyl-tRNA(Glu) + Diphosphate + AMP (R05578, EC 6.1.1.17). Catalysed by glutamyl-tRNA synthetase: gltX_1 (Csp1_03980), gltX_2 (Csp1_11010).
Step 2: L-Glutamyl-tRNA(Glu) <=> (S)-4-Amino-5-oxopentanoate. Reaction R04109 (hemA), as in step 1 of module M00846.
Step 3: (S)-4-Amino-5-oxopentanoate <=> 5-Aminolevulinate. Reaction R02272 (hemL_1, hemL_2), as in step 2 of module M00846.
Step 4: 5-Aminolevulinate <=> Porphobilinogen. Reaction R00036 (hemB), as in step 3 of module M00846.
Step 5: Porphobilinogen <=> Hydroxymethylbilane. Reaction R00084 (hemC), as in step 4 of module M00846.
Step 6: Hydroxymethylbilane <=> Uroporphyrinogen III. Reaction R03165 (Csp1_06130, nasF), as in step 5 of module M00846.
Step 7: Uroporphyrinogen III <=> Coproporphyrinogen III. Uroporphyrinogen III <=> Coproporphyrinogen III + 4 CO2 (R03197, EC 4.1.1.37). Catalysed by uroporphyrinogen decarboxylase: hemE (Csp1_12820).
Step 8: Coproporphyrinogen III <=> Protoporphyrinogen IX. Reaction R03220 or R06895. No gene is listed for this step.
Step 9: Protoporphyrinogen IX <=> Protoporphyrin. Protoporphyrinogen IX + 3 Oxygen <=> Protoporphyrin + 3 Hydrogen peroxide (R03222, EC 1.3.3.4). Catalysed by protoporphyrinogen/coproporphyrinogen III oxidase: hemY (Csp1_12830).
Step 10: Protoporphyrin <=> Heme. Protoporphyrin + Fe2+ <=> Heme + 2 H+ (R00310, EC 4.98.1.1). Catalysed by protoporphyrin/coproporphyrin ferrochelatase: hemH_1 (Csp1_04400), hemH_2 (Csp1_20540).

Riboflavin biosynthesis, plants and bacteria, GTP => riboflavin/FMN/FAD (module M00125, partly present)
Step 1: GTP <=> 2,5-Diamino-6-(5-phospho-D-ribosylamino)pyrimidin-4(3H)-one. GTP + 4 H2O <=> Formate + 2,5-Diamino-6-(5-phospho-D-ribosylamino)pyrimidin-4(3H)-one + 2 Orthophosphate (R00425, EC 3.5.4.25). Catalysed by 3,4-dihydroxy 2-butanone 4-phosphate synthase / GTP cyclohydrolase II: ribBA (Csp1_13670).
Step 2: 2,5-Diamino-6-(5-phospho-D-ribosylamino)pyrimidin-4(3H)-one <=> 5-Amino-6-(5'-phosphoribosylamino)uracil. 2,5-Diamino-6-(5-phospho-D-ribosylamino)pyrimidin-4(3H)-one + H2O <=> 5-Amino-6-(5'-phosphoribosylamino)uracil + Ammonia (R03459, EC 3.5.4.26). Catalysed by diaminohydroxyphosphoribosylaminopyrimidine deaminase / 5-amino-6-(5-phosphoribosylamino)uracil reductase: ribD (Csp1_13650).
Step 3: 5-Amino-6-(5'-phosphoribosylamino)uracil <=> 5-Amino-6-(5'-phospho-D-ribitylamino)uracil. 5-Amino-6-(5'-phospho-D-ribitylamino)uracil + NADP+ <=> 5-Amino-6-(5'-phosphoribosylamino)uracil + NADPH + H+ (R03458, EC 1.1.1.193). Catalysed by diaminohydroxyphosphoribosylaminopyrimidine deaminase / 5-amino-6-(5-phosphoribosylamino)uracil reductase: ribD.
Step 4: 5-Amino-6-(5'-phospho-D-ribitylamino)uracil <=> 5-Amino-6-(1-D-ribitylamino)uracil. Reaction R07280. No gene is listed for this step.
Step 5: New starting compound: D-Ribulose 5-phosphate <=> L-3,4-Dihydroxybutan-2-one 4-phosphate. D-Ribulose 5-phosphate <=> L-3,4-Dihydroxybutan-2-one 4-phosphate + Formate (R07281, EC 4.1.99.12). Catalysed by 3,4-dihydroxy 2-butanone 4-phosphate synthase / GTP cyclohydrolase II: ribBA.
Step 6: 5-Amino-6-(1-D-ribitylamino)uracil + L-3,4-Dihydroxybutan-2-one 4-phosphate <=> 6,7-Dimethyl-8-(D-ribityl)lumazine. 5-Amino-6-(1-D-ribitylamino)uracil + L-3,4-Dihydroxybutan-2-one 4-phosphate <=> 6,7-Dimethyl-8-(D-ribityl)lumazine + 2 H2O + Orthophosphate (R04457, EC 2.5.1.78). Catalysed by 6,7-dimethyl-8-ribityllumazine synthase: ribH (Csp1_13680).
Step 7: 6,7-Dimethyl-8-(D-ribityl)lumazine <=> Riboflavin. 2 6,7-Dimethyl-8-(D-ribityl)lumazine <=> Riboflavin + 5-Amino-6-(1-D-ribitylamino)uracil (R00066, EC 2.5.1.9). Catalysed by riboflavin synthase: ribE (Csp1_13660).
Step 8: Riboflavin <=> FMN. ATP + Riboflavin <=> ADP + FMN (R00549, EC 2.7.1.26). Catalysed by riboflavin kinase / FMN adenylyltransferase: ribF (Csp1_12140).
Step 9: FMN <=> FAD. ATP + FMN <=> Diphosphate + FAD (R00161, EC 2.7.7.2). Catalysed by riboflavin kinase / FMN adenylyltransferase: ribF.

Menaquinone biosynthesis, chorismate (+ polyprenyl-PP) => menaquinol (module M00116, partly present)
Step 1: Chorismate <=> Isochorismate (R01717, EC 5.4.4.2). Catalysed by isochorismate synthase: dhbC_1 (Csp1_08970), menF (Csp1_10980), dhbC_2 (Csp1_27000).
Step 2: Isochorismate <=> 2-Succinyl-5-enolpyruvyl-6-hydroxy-3-cyclohexene-1-carboxylate. Isochorismate + 2-Oxoglutarate <=> 2-Succinyl-5-enolpyruvyl-6-hydroxy-3-cyclohexene-1-carboxylate + CO2 (R08165, EC 2.2.1.9). Catalysed by 2-succinyl-5-enolpyruvyl-6-hydroxy-3-cyclohexene-1-carboxylate synthase: menD (Csp1_05490).
Step 3: 2-Succinyl-5-enolpyruvyl-6-hydroxy-3-cyclohexene-1-carboxylate <=> (1R,6R)-6-Hydroxy-2-succinylcyclohexa-2,4-diene-1-carboxylate. Reaction R08166. No gene is listed for this step.
Step 4: (1R,6R)-6-Hydroxy-2-succinylcyclohexa-2,4-diene-1-carboxylate <=> 2-Succinylbenzoate. 2-Succinylbenzoate + H2O <=> (1R,6R)-6-Hydroxy-2-succinylcyclohexa-2,4-diene-1-carboxylate (R04031, EC 4.2.1.113). Catalysed by o-succinylbenzoate synthase: menC (Csp1_05480).
Step 5: 2-Succinylbenzoate <=> 2-Succinylbenzoyl-CoA. ATP + 2-Succinylbenzoate + CoA <=> AMP + Diphosphate + 2-Succinylbenzoyl-CoA (R04030, EC 6.2.1.26). Catalysed by o-succinylbenzoate---CoA ligase: menE (Csp1_05430).
Step 6: 2-Succinylbenzoyl-CoA <=> 1,4-Dihydroxy-2-naphthoyl-CoA. 2-Succinylbenzoyl-CoA <=> 1,4-Dihydroxy-2-naphthoyl-CoA + H2O (R07263, EC 4.1.3.36). Catalysed by naphthoate synthase: menB (Csp1_05470).
Step 7: 1,4-Dihydroxy-2-naphthoyl-CoA <=> 1,4-Dihydroxy-2-naphthoate. 1,4-Dihydroxy-2-naphthoyl-CoA + H2O <=> 1,4-Dihydroxy-2-naphthoate + CoA (R07262, EC 3.1.2.28). Catalysed by 1,4-dihydroxy-2-naphthoyl-CoA hydrolase: Csp1_14760.
Step 8: 1,4-Dihydroxy-2-naphthoate + all-trans-Polyprenyl diphosphate <=> Demethylmenaquinol. all-trans-Polyprenyl diphosphate + 1,4-Dihydroxy-2-naphthoate <=> Demethylmenaquinol + Diphosphate + CO2 (R10757, EC 2.5.1.74). Catalysed by 1,4-dihydroxy-2-naphthoate polyprenyltransferase: menA (Csp1_05420).
Step 9: Demethylmenaquinol <=> Menaquinol. Demethylmenaquinol + S-Adenosyl-L-methionine <=> Menaquinol + S-Adenosyl-L-homocysteine (R09736, EC 2.1.1.163). Catalysed by demethylmenaquinone methyltransferase / 2-methoxy-6-polyprenyl-1,4-benzoquinol methylase: menG (Csp1_05510).

Lysine biosynthesis, DAP aminotransferase pathway, aspartate => lysine (module M00527, partly present)
Step 1: L-Aspartate <=> 4-Phospho-L-aspartate. Reaction R00480 (lysC), as in step 1 of module M00018.
Step 2: 4-Phospho-L-aspartate <=> L-Aspartate 4-semialdehyde. Reaction R02291 (asd), as in step 2 of module M00018.
Step 3: L-Aspartate 4-semialdehyde <=> (2S,4S)-4-Hydroxy-2,3,4,5-tetrahydrodipicolinate. L-Aspartate 4-semialdehyde + Pyruvate <=> (2S,4S)-4-Hydroxy-2,3,4,5-tetrahydrodipicolinate + H2O (R10147, EC 4.3.3.7). Catalysed by 4-hydroxy-tetrahydrodipicolinate synthase: dapA_1 (Csp1_12190), dapA_2 (Csp1_19740).
Step 4: (2S,4S)-4-Hydroxy-2,3,4,5-tetrahydrodipicolinate <=> 2,3,4,5-Tetrahydrodipicolinate. 2,3,4,5-Tetrahydrodipicolinate + NAD+ + H2O <=> (2S,4S)-4-Hydroxy-2,3,4,5-tetrahydrodipicolinate + NADH + H+ (R04198, EC 1.17.1.8). Catalysed by 4-hydroxy-tetrahydrodipicolinate reductase: dapB (Csp1_12170). Alternatively: 2,3,4,5-Tetrahydrodipicolinate + NADP+ + H2O <=> (2S,4S)-4-Hydroxy-2,3,4,5-tetrahydrodipicolinate + NADPH + H+ (R04199, EC 1.17.1.8). Catalysed by 4-hydroxy-tetrahydrodipicolinate reductase: dapB.
Step 5: 2,3,4,5-Tetrahydrodipicolinate <=> LL-2,6-Diaminoheptanedioate. Reaction R07613. No gene is listed for this step.
Step 6: LL-2,6-Diaminoheptanedioate <=> meso-2,6-Diaminoheptanedioate (R02735, EC 5.1.1.7). Catalysed by diaminopimelate epimerase: dapF (Csp1_12420).
Step 7: meso-2,6-Diaminoheptanedioate <=> L-Lysine. meso-2,6-Diaminoheptanedioate <=> L-Lysine + CO2 (R00451, EC 4.1.1.20). Catalysed by diaminopimelate decarboxylase: lysA_1 (Csp1_04600), lysA_2 (Csp1_10220).

Shikimate pathway, phosphoenolpyruvate + erythrose-4P => chorismate (module M00022, partly present)
Step 1: Phosphoenolpyruvate + D-Erythrose 4-phosphate <=> 2-Dehydro-3-deoxy-D-arabino-heptonate 7-phosphate. Phosphoenolpyruvate + D-Erythrose 4-phosphate + H2O <=> 2-Dehydro-3-deoxy-D-arabino-heptonate 7-phosphate + Orthophosphate (R01826, EC 2.5.1.54). Catalysed by 3-deoxy-7-phosphoheptulonate synthase: aroG (Csp1_16660).
Step 2: 2-Dehydro-3-deoxy-D-arabino-heptonate 7-phosphate <=> 3-Dehydroquinate. 2-Dehydro-3-deoxy-D-arabino-heptonate 7-phosphate <=> 3-Dehydroquinate + Orthophosphate (R03083, EC 4.2.3.4). Catalysed by shikimate kinase / 3-dehydroquinate synthase: aroB (Csp1_13420).
Step 3: 3-Dehydroquinate <=> 3-Dehydroshikimate. 3-Dehydroquinate <=> 3-Dehydroshikimate + H2O (R03084, EC 4.2.1.10). Catalysed by 3-dehydroquinate dehydratase II: aroQ (Csp1_13430).
Step 4: 3-Dehydroshikimate <=> Shikimate. Reaction R02413. No gene is listed for this step.
